ATP biosynthesis in an organism or community that the file does not name
Subsystem of P_copri_DSM18205 (cumbof/muODE), a genome-scale metabolic model of an organism or community that the file does not name. It holds 3 reactions and 6 genes.

1. ATP phosphohydrolase (protein-secreting), EC 7.1.2.2
   H2O + ATP -> Phosphate + H+ + ADP  (cytosol)
   Genes: NZ_GG662007_1_534 or NZ_GG662008_1_97 or NZ_GG662014_1_353 or NZ_GG662006_1_81 or NZ_GG662014_1_234 or NZ_GG662014_1_618

2. F(1)-ATPase, EC 7.1.2.2
   Phosphate [cytosol] + ADP [cytosol] + 4 H+ [extracellular space] -> H2O [cytosol] + 3 H+ [cytosol] + ATP [cytosol]
   Genes: NZ_GG662007_1_534 or NZ_GG662008_1_97 or NZ_GG662014_1_353

3. ATP synthase (three protons for one ATP), EC 7.1.2.2
   H2O [cytosol] + 2 H+ [cytosol] + ATP [cytosol] -> Phosphate [cytosol] + ADP [cytosol] + 3 H+ [extracellular space]
   Genes: NZ_GG662007_1_534 or NZ_GG662008_1_97 or NZ_GG662014_1_353

Genes: NZ_GG662007_1_534, NZ_GG662008_1_97, NZ_GG662014_1_353, NZ_GG662006_1_81, NZ_GG662014_1_234, NZ_GG662014_1_618